Taurine and hypotaurine metabolism in Yarrowia lipolytica
Subsystem of v4.1.2 (Halion1/dFBA-Y.lipo), a genome-scale metabolic model of Yarrowia lipolytica. It holds 3 reactions and 3 genes.

1. g-glutamyltransferase (y000457), EC 2.3.2.2, 3.4.19.13
   glutathione + L-alanine → L-cysteinylglycine + L-gamma-glutamyl-L-alanine  (cytoplasm)
   Genes: YALI0C11363g
   Note: Reaction included due to orthology with S. cerevisiae gene, added by getModelFromHomology

2. glutamate decarboxylase (y000469), EC 4.1.1.15
   H+ + L-glutamate → carbon dioxide + gamma-aminobutyrate  (cytoplasm)
   Genes: YALI0F08415g
   Evidence: PMID 11031268
   Note: Reaction included due to orthology and bidirectional BLAST with S. cerevisiae gene, added by getModelFromHomology

3. glutamate dehydrogenase (NAD) (y000470), EC 1.4.1.2
   H2O + L-glutamate + NAD → 2-oxoglutarate + ammonium + H+ + NADH  (cytoplasm)
   Genes: YALI0E09603g
   Evidence: PMID 14554197
   Note: Reaction included due to orthology and bidirectional BLAST with S. cerevisiae gene, added by getModelFromHomology

Genes: YALI0C11363g, YALI0F08415g, YALI0E09603g